One subsystem of iNRG857_1313 (pascalaldo/bigg_models_data), a genome-scale metabolic model of an organism or community that the file does not name: 7 reactions and 2 genes.
The model file names no subsystems; reactions are grouped by the subsystem or pathway that their identifiers have in BiGG, VMH, KEGG or MetaCyc, so a group may be only a fragment of its pathway.

1. L-alanine reversible transport via proton symport (periplasm)
   L-Alanine [periplasm] + H+ [periplasm] <-> L-Alanine [cytosol] + H+ [cytosol]

2. L-aspartate transport in via proton symport (periplasm) reversible
   L-Aspartate [periplasm] + H+ [periplasm] <-> L-Aspartate [cytosol] + H+ [cytosol]

3. cytidine transport in via proton symport, reversible (periplasm)
   Cytidine [periplasm] + H+ [periplasm] <-> Cytidine [cytosol] + H+ [cytosol]
   Genes: NRG857_12060

4. glycine reversible transport via proton symport (periplasm)
   Glycine [periplasm] + H+ [periplasm] <-> Glycine [cytosol] + H+ [cytosol]

5. thymidine transport in via proton symport, reversible (periplasm)
   H+ [periplasm] + Thymidine [periplasm] <-> H+ [cytosol] + Thymidine [cytosol]
   Genes: NRG857_12060

6. uracil transport in via proton symport, reversible (periplasm)
   H+ [periplasm] + Uracil [periplasm] <-> H+ [cytosol] + Uracil [cytosol]
   Genes: NRG857_04875

7. uridine transport in via proton symport, reversible (periplasm)
   H+ [periplasm] + Uridine [periplasm] <-> H+ [cytosol] + Uridine [cytosol]
   Genes: NRG857_12060

Subsystem: Transport, periplasmatic